YL44 (AGStecher/OMM12-Resource): PWY-8279
Organism: Akkermansia muciniphila
75 reactions and 7 genes.

- ATP + CoA + Butyrate → PPi + H+ + AMP + Butyryl-CoA in the cytosol. Butanoate:CoA ligase (AMP-forming) (EC 6.2.1.3), no gene assigned. KEGG R01176; MetaNetX MNXR106852.
- ATP + CoA + Palmitate → PPi + H+ + AMP + Palmitoyl-CoA in the cytosol. Palmitate:CoA ligase (AMP-forming) (EC 6.2.1.3), no gene assigned. KEGG R01280; MetaNetX MNXR99153.
- ATP + CoA + fa1 → PPi + AMP + fa1coa in the cytosol. FACOAL140(ISO) (EC 6.2.1.3), no gene assigned.
- ATP + CoA + fa4 → PPi + AMP + fa4coa in the cytosol. FACOAL150(anteiso) (EC 6.2.1.3), no gene assigned.
- ATP + CoA + fa3 → PPi + AMP + fa3coa in the cytosol. FACOAL150(ISO) (EC 6.2.1.3), no gene assigned.
- ATP + CoA + fa6 → PPi + AMP + fa6coa in the cytosol. FACOAL160(ISO) (EC 6.2.1.3), no gene assigned.
- ATP + CoA + fa12 → PPi + AMP + fa12coa in the cytosol. FACOAL170(anteiso) (EC 6.2.1.3), no gene assigned.
- ATP + CoA + fa11 → PPi + AMP + fa11coa in the cytosol. FACOAL170(ISO) (EC 6.2.1.3), no gene assigned.
- (R)-3-Hydroxybutanoyl-[acyl-carrier protein] → H2O + But-2-enoyl-[acyl-carrier protein] in the cytosol. (3R)-3-Hydroxybutanoyl-[acyl-carrier-protein] hydro-lyase (EC 4.2.1.59, 4.2.1.58, 4.2.1.60, 4.2.1.61), encoded by QQR33999_1. KEGG R04428; MetaNetX MNXR94886.
- (R)-3-Hydroxyacyl-[acyl-carrier protein] ⇌ H2O + But-2-enoyl-[acyl-carrier protein] in the cytosol. 3-hydroxyacyl-[acyl-carrier-protein] dehydratase (n-C4:0) (EC 4.2.1.59, 4.2.1.58, 4.2.1.60, 4.2.1.61), encoded by QQR33999_1.
- D-3-Hydroxyhexanoyl-[acp] ⇌ H2O + (2E)-Hexenoyl-[acp] in the cytosol. (3R)-3-Hydroxybutanoyl-[acyl-carrier-protein] hydro-lyase (EC 4.2.1.59, 4.2.1.58, 4.2.1.60, 4.2.1.61), encoded by QQR33138_1 or QQR33999_1 or QQR34370_1. KEGG R04954; MetaNetX MNXR94887.
- H+ + NADPH + (2E)-Hexenoyl-[acp] → NADP + Hexanoyl-ACP in the cytosol. Hexanoyl-[acyl-carrier protein]:oxoacyl- and enoyl-reducing and thioester-hydrolysing) (EC 2.3.1.86, 2.3.1.85), encoded by QQR33138_1 or QQR33716_1. KEGG R04956; MetaNetX MNXR109247.
- H+ + Hexanoyl-ACP + Malonyl-acyl-carrierprotein- → CO2 + 3-oxooctanoyl-acp + ACP in the cytosol. hexanoyl-[acyl-carrier protein]:malonyl-[acyl-carrier-protein] C-acyltransferase (decarboxylating) (EC 2.3.1.179, 2.3.1.41), encoded by QQR33138_1 or QQR33465_1 or QQR34370_1. KEGG R04957; MetaNetX MNXR109248.
- R-3-hydroxypalmitoyl-acyl-carrierprotein- ⇌ H2O + (2E)-Hexadecenoyl-[acp] in the cytosol. (3R)-3-Hydroxypalmitoyl-[acyl-carrier-protein] hydro-lyase (EC 4.2.1.59, 4.2.1.58, 4.2.1.60, 4.2.1.61), encoded by QQR33138_1 or QQR33999_1 or QQR34370_1. KEGG R04544; MetaNetX MNXR94881.
- H+ + NADPH + (2E)-Hexadecenoyl-[acp] ⇌ NADP + Palmitoyl-ACP in the cytosol. trans hexadecenoyl-[acp] reductase (NADPH, B-specific) (EC 1.3.1.10, 1.3.1.104, 1.3.1.39), encoded by QQR33716_1.
- H+ + Malonyl-acyl-carrierprotein- + Palmitoyl-ACP → CO2 + ACP + 3-Oxooctadecanoyl-[acyl-carrier protein] in the cytosol. 3-oxoacyl-[acyl-carrier-protein] synthase (n-C18:0) (EC 2.3.1.179, 2.3.1.41), encoded by QQR33465_1.
- (R)-3-Hydroxydecanoyl-[acyl-carrier protein] ⇌ H2O + (2E)-Decenoyl-[acp] in the cytosol. (3R)-3-Hydroxybutanoyl-[acyl-carrier-protein] hydro-lyase (EC 4.2.1.59, 4.2.1.58, 4.2.1.60, 4.2.1.61), encoded by QQR33138_1 or QQR33999_1 or QQR34370_1. KEGG R04535; MetaNetX MNXR94876.
- (R)-3-Hydroxyoctanoyl-[acyl-carrier protein] → H2O + (2E)-Octenoyl-[acp] in the cytosol. (3R)-3-Hydroxybutanoyl-[acyl-carrier-protein] hydro-lyase (EC 4.2.1.59, 4.2.1.58, 4.2.1.60, 4.2.1.61), encoded by QQR33138_1 or QQR33999_1 or QQR34370_1. KEGG R04537; MetaNetX MNXR94888.
- H+ + NADPH + (2E)-Octenoyl-[acp] → NADP + Octanoyl-ACP in the cytosol. Octanoyl-[acyl-carrier protein]:malonyl-CoA C-acyltransferase(decarboxylating, oxoacyl- and enoyl-reducing and thioester-hydrolysing) (EC 2.3.1.86, 2.3.1.85), encoded by QQR33138_1 or QQR33716_1. KEGG R04959; MetaNetX MNXR109250.
- H+ + Octanoyl-ACP + Malonyl-acyl-carrierprotein- → CO2 + 3-oxodecanoyl-acp + ACP in the cytosol. Octanoyl-[acyl-carrier protein]:malonyl-[acyl-carrier-protein] C-acyltransferase (decarboxylating) (EC 2.3.1.179, 2.3.1.41), encoded by QQR33138_1 or QQR33465_1 or QQR34370_1. KEGG R04960; MetaNetX MNXR109251.
- H2O + Octanoyl-ACP → H+ + ACP + octanoate in the cytosol. fatty-acyl-ACP hydrolase (EC 3.1.2.14), no gene assigned. KEGG R08157; MetaNetX MNXR111734.
- ATP + CoA + octanoate → PPi + H+ + AMP + Octanoyl-CoA in the cytosol. octanoyl-CoA ligase (EC 6.2.1.3), no gene assigned. MetaNetX MNXR99205.
- HMA ⇌ H2O + (2E)-Tetradecenoyl-[acp] in the cytosol. (3R)-3-Hydroxypalmitoyl-[acyl-carrier-protein] hydro-lyase (EC 4.2.1.59, 4.2.1.58, 4.2.1.60, 4.2.1.61), encoded by QQR33138_1 or QQR33999_1 or QQR34370_1. KEGG R04568; MetaNetX MNXR94879.
- H+ + Myristoyl-ACP + Malonyl-acyl-carrierprotein- → CO2 + 3-oxohexadecanoyl-acp + ACP in the cytosol. Tetradecanoyl-[acyl-carrier protein]:malonyl-[acyl-carrier-protein] C-acyltransferase (decarboxylating) (EC 2.3.1.179, 2.3.1.41), encoded by QQR33138_1 or QQR33465_1 or QQR34370_1. KEGG R04968; MetaNetX MNXR109257.
- H+ + Butyryl-ACP + Malonyl-acyl-carrierprotein- → CO2 + 3-Oxohexanoyl-[acp] + ACP in the cytosol. butyryl-[acyl-carrier protein]:malonyl-[acyl-carrier-protein] C-acyltransferase (decarboxylating) (EC 2.3.1.179, 2.3.1.41), encoded by QQR33138_1 or QQR33465_1 or QQR34370_1. KEGG R04952; MetaNetX MNXR109245.
- H+ + Decanoyl-ACP + Malonyl-acyl-carrierprotein- → CO2 + 3-oxododecanoyl-acp + ACP in the cytosol. Decanoyl-[acyl-carrier protein]:malonyl-[acyl-carrier-protein] C-acyltransferase (decarboxylating) (EC 2.3.1.179, 2.3.1.41), encoded by QQR33138_1 or QQR33465_1 or QQR34370_1. KEGG R04963; MetaNetX MNXR109254.
- H+ + NADPH + (2E)-Dodecenoyl-[acp] → NADP + Dodecanoyl-ACP in the cytosol. Dodecanoyl-[acyl-carrier protein]: malonyl-CoA C-acyltransferase(decarboxylating, oxoacyl- and enoyl-reducing and thioester-hydrolysing) (EC 2.3.1.86, 2.3.1.85), encoded by QQR33138_1 or QQR33716_1. KEGG R04725; MetaNetX MNXR109081.
- H+ + Dodecanoyl-ACP + Malonyl-acyl-carrierprotein- → CO2 + 3-oxotetradecanoyl-acp + ACP in the cytosol. dodecanoyl-[acyl-carrier-protein]:malonyl-[acyl-carrier-protein] C-acyltransferase (decarboxylating) (EC 2.3.1.179, 2.3.1.41), encoded by QQR33138_1 or QQR33465_1 or QQR34370_1. KEGG R04726; MetaNetX MNXR109082.
- H2O + Dodecanoyl-ACP → H+ + ACP + ddca in the cytosol. Dodecanoyl-[acyl-carrier-protein] hydrolase (EC 3.1.2.21), encoded by QQR33034_1 or QQR34396_1. KEGG R04014; MetaNetX MNXR108591.
- ATP + CoA + ddca → PPi + H+ + AMP + Lauroyl-CoA in the cytosol. acyl-coenzyme A ligase (EC 6.2.1.3), no gene assigned. MetaNetX MNXR120051.
- H+ + NADPH + trans-2,3-Dehydroacyl-[acyl-carrier protein] → NADP + Acyl-[acyl-carrier protein] in the cytosol. Acyl-[acyl-carrier protein]:NADP+ oxidoreductase (A-specific) (EC 1.3.1.10, 1.3.1.104, 1.3.1.39), encoded by QQR33716_1. KEGG R01404; MetaNetX MNXR106971.
- R-3-hydroxypalmitoyl-acyl-carrierprotein- ⇌ H2O + 2-Hexadecenoyl-[acyl-carrier protein] in the cytosol. (3R)-3-Hydroxypalmitoyl-[acyl-carrier protein] hydro-lyase (EC 4.2.1.59, 4.2.1.58, 4.2.1.60, 4.2.1.61), encoded by QQR33999_1.
- (R)-3-hydroxy-cis-dodec-5-enoyl-[acyl-carrier protein] → H2O + trans-3-cis-5-dodecenoyl-[acyl-carrier protein] in the cytosol. 3-hydroxyacyl-[acyl-carrier-protein] dehydratase (n-C12:1) (EC 4.2.1.59, 4.2.1.58, 4.2.1.60, 4.2.1.61), encoded by QQR33999_1.
- (R)-3-hydroxy-cis-myristol-7-eoyl-[acyl-carrier protein] → H2O + trans-3-cis-7-myristoleoyl-[acyl-carrier protein] in the cytosol. 3-hydroxyacyl-[acyl-carrier-protein] dehydratase (n-C14:1) (EC 4.2.1.59, 4.2.1.58, 4.2.1.60, 4.2.1.61), encoded by QQR33999_1.
- (R)-3-hydroxy-cis-palm-9-eoyl-[acyl-carrier protein] → H2O + trans-3-cis-9-palmitoleoyl-[acyl-carrier protein] in the cytosol. 3-hydroxyacyl-[acyl-carrier-protein] dehydratase (n-C16:1) (EC 4.2.1.59, 4.2.1.58, 4.2.1.60, 4.2.1.61), encoded by QQR33999_1.
- R-3-Hydroxyoctadecanoyl-acyl-carrierprotein- → H2O + trans-octadec-2-enoyl-[acyl-carrier protein] in the cytosol. 3-hydroxyacyl-[acyl-carrier-protein] dehydratase (n-C18:0) (EC 4.2.1.59, 4.2.1.58, 4.2.1.60, 4.2.1.61), encoded by QQR33999_1. KEGG R07764; MetaNetX MNXR94883.
- (R)-3-hydroxy-cis-vacc-11-enoyl-[acyl-carrier protein] → H2O + trans-3-cis-11-vacceoyl-[acyl-carrier protein] in the cytosol. 3-hydroxyacyl-[acyl-carrier-protein] dehydratase (n-C18:1) (EC 4.2.1.59, 4.2.1.58, 4.2.1.60, 4.2.1.61), encoded by QQR33999_1.
- H+ + Malonyl-acyl-carrierprotein- + cis-dec-3-enoyl-[acyl-carrier protein] → CO2 + ACP + 3-oxo-cis-dodec-5-enoyl-[acyl-carrier protein] in the cytosol. 3-oxoacyl-[acyl-carrier-protein] synthase (n-C12:1) (EC 2.3.1.179, 2.3.1.41), encoded by QQR33465_1.
- H+ + Malonyl-acyl-carrierprotein- + cis-dodec-5-enoyl-[acyl-carrier protein] → CO2 + ACP + 3-oxo-cis-myristol-7-eoyl-[acyl-carrier protein] in the cytosol. 3-oxoacyl-[acyl-carrier-protein] synthase (n-C14:1) (EC 2.3.1.179, 2.3.1.41), encoded by QQR33465_1.
- H+ + Malonyl-acyl-carrierprotein- + Tetradecenoyl-ACP → CO2 + ACP + 3-oxo-cis-palm-9-eoyl-[acyl-carrier protein] in the cytosol. 3-oxoacyl-[acyl-carrier-protein] synthase (n-C16:1) (EC 2.3.1.179, 2.3.1.41), encoded by QQR33465_1.
- H+ + Malonyl-acyl-carrierprotein- + Hexadecenoyl-ACP → CO2 + ACP + 3-oxo-cis-vacc-11-enoyl-[acyl-carrier protein] in the cytosol. 3-oxoacyl-[acyl-carrier-protein] synthase (n-C18:1) (EC 2.3.1.179, 2.3.1.41), encoded by QQR33465_1.
- H2O + Decanoyl-ACP → H+ + ACP + Decanoate in the cytosol. fatty-acyl-ACP hydrolase (EC 3.1.2.14), no gene assigned. KEGG R08158; MetaNetX MNXR111735.
- ATP + CoA + Decanoate → PPi + H+ + AMP + Decanoyl-CoA in the cytosol. fatty-acid--CoA ligase (decanoate), peroxisomal (EC 6.2.1.3), no gene assigned. MetaNetX MNXR118203.
- H2O + Myristoyl-ACP → H+ + ACP + Myristic acid in the cytosol. fatty-acyl-ACP hydrolase (EC 3.1.2.14), no gene assigned. KEGG R08159; MetaNetX MNXR111736.
- ATP + CoA + Myristic acid → PPi + H+ + AMP + Myristoyl-CoA in the cytosol. acyl-coenzyme A ligase (EC 6.2.1.3), no gene assigned.
- ATP [cytosol] + CoA [cytosol] + H+ [extracellular space] + Decanoate [extracellular space] → PPi [cytosol] + 2 H+ [cytosol] + AMP [cytosol] + Decanoyl-CoA [cytosol]. fatty-acid-CoA ligase (decanoate transport via vectoral Co-A coupling) (EC 6.2.1.3), no gene assigned.
- ATP [cytosol] + CoA [cytosol] + H+ [extracellular space] + ddca [extracellular space] → PPi [cytosol] + 2 H+ [cytosol] + AMP [cytosol] + Lauroyl-CoA [cytosol]. fatty-acid-CoA ligase (dodecanoate transport via vectoral Co-A coupling) (EC 6.2.1.3), no gene assigned.
- ATP [cytosol] + CoA [cytosol] + H+ [extracellular space] + Myristic acid [extracellular space] → PPi [cytosol] + 2 H+ [cytosol] + AMP [cytosol] + Myristoyl-CoA [cytosol]. fatty-acid-CoA ligase (tetradecanoate transport via vectoral Co-A coupling) (EC 6.2.1.3), no gene assigned.
- ATP [cytosol] + CoA [cytosol] + H+ [extracellular space] + tetradecenoate [extracellular space] → PPi [cytosol] + H+ [cytosol] + AMP [cytosol] + Tetradecenoyl-CoA [cytosol]. fatty-acid-CoA ligase (tetradecenoate transport via vectoral Co-A coupling) (EC 6.2.1.3), no gene assigned.
- ATP [cytosol] + CoA [cytosol] + H+ [extracellular space] + Palmitate [extracellular space] → PPi [cytosol] + 2 H+ [cytosol] + AMP [cytosol] + Palmitoyl-CoA [cytosol]. fatty-acid-CoA ligase (hexadecanoate transport via vectoral Co-A coupling) (EC 6.2.1.3), no gene assigned.
- ATP [cytosol] + CoA [cytosol] + H+ [extracellular space] + hexadecenoate [extracellular space] → PPi [cytosol] + H+ [cytosol] + AMP [cytosol] + Hexadecenoyl-CoA [cytosol]. fatty-acid-CoA ligase (hexadecenoate transport via vectoral Co-A coupling) (EC 6.2.1.3), no gene assigned.
- ATP [cytosol] + CoA [cytosol] + H+ [extracellular space] + ocdca [extracellular space] → PPi [cytosol] + 2 H+ [cytosol] + AMP [cytosol] + strcoa [cytosol]. fatty-acid-CoA ligase (octadecanoate transport via vectoral Co-A coupling) (EC 6.2.1.3), no gene assigned.
- ATP [cytosol] + CoA [cytosol] + H+ [extracellular space] + octadecenoate [extracellular space] → PPi [cytosol] + H+ [cytosol] + AMP [cytosol] + Octadecenoyl-CoA [cytosol]. fatty-acid-CoA ligase (octadecenoate transport via vectoral Co-A coupling) (EC 6.2.1.3), no gene assigned.
- ATP [cytosol] + CoA [cytosol] + H+ [extracellular space] + Hexanoate [extracellular space] → PPi [cytosol] + 2 H+ [cytosol] + AMP [cytosol] + Hexanoyl-CoA [cytosol]. fatty-acid-CoA ligase (hexanoate transport via vectoral Co-A coupling) (EC 6.2.1.3), no gene assigned.
- ATP [cytosol] + CoA [cytosol] + H+ [extracellular space] + octanoate [extracellular space] → PPi [cytosol] + 2 H+ [cytosol] + AMP [cytosol] + Octanoyl-CoA [cytosol]. fatty-acid-CoA ligase (octanoate transport via vectoral Co-A coupling) (EC 6.2.1.3), no gene assigned.
- ATP + CoA + octadecynoate → PPi + AMP + Octadecynoyl-CoA in the cytosol. fatty-acid--CoA ligase (octadecynoate) (EC 6.2.1.3), no gene assigned.
- H2O + Octadecanoyl-ACP → H+ + ACP + ocdca in the cytosol. fatty-acyl-ACP hydrolase (EC 3.1.2.14), no gene assigned.
- ATP + CoA + ocdca → PPi + H+ + AMP + strcoa in the cytosol. acyl-coenzyme A ligase (EC 6.2.1.3), no gene assigned. MetaNetX MNXR99164.
- ATP + CoA + Fatty acid (Iso-C16:1) ⇌ PPi + H+ + AMP + Iso-C16:1 CoA in the cytosol. fatty-acid--CoA ligase (Iso-C16:1) (EC 6.2.1.3), no gene assigned.
- ATP + CoA + Fatty acid (Anteiso-C17:1) ⇌ PPi + H+ + AMP + Anteiso-C17:1 CoA in the cytosol. fatty-acid--CoA ligase (anteiso-C17:1) (EC 6.2.1.3), no gene assigned.
- ATP + CoA + Fatty acid (Iso-C17:1) ⇌ PPi + H+ + AMP + Iso-C17:1 CoA in the cytosol. fatty-acid--CoA ligase (Iso-C17:1) (EC 6.2.1.3), no gene assigned.
- ATP + CoA + fa1 → PPi + AMP + Iso-C14:0 CoA in the cytosol. fatty-acid--CoA ligase (Iso-C14:0) (EC 6.2.1.3), no gene assigned.
- ATP + CoA + fa4 → PPi + AMP + Anteiso-C15:0 CoA in the cytosol. fatty-acid--CoA ligase (anteiso-C15:0) (EC 6.2.1.3), no gene assigned.
- ATP + CoA + fa3 → PPi + AMP + Iso-C15:0 CoA in the cytosol. fatty-acid--CoA ligase (Iso-C15:0) (EC 6.2.1.3), no gene assigned.
- ATP + CoA + fa6 → PPi + AMP + Iso-C16:0 CoA in the cytosol. fatty-acid--CoA ligase (Iso-C16:0) (EC 6.2.1.3), no gene assigned.
- ATP + CoA + fa11 → PPi + AMP + Iso-C17:0 CoA in the cytosol. fatty-acid--CoA ligase (Iso-C17:0) (EC 6.2.1.3), no gene assigned.
- ATP + CoA + Oleate → PPi + H+ + AMP + cis-octadec-9-enoyl-coa in the cytosol. acyl coa transferase (c18:1(c9)) (EC 6.2.1.3), no gene assigned. MetaNetX MNXR122919.
- 12 H+ + 8 NADPH + 4 Malonyl-acyl-carrierprotein- + Iso-C6:0 ACP → 4 H2O + 4 CO2 + 8 NADP + 4 ACP + Iso-C14:0 ACP in the cytosol. b-ketoacyl synthetase (Iso-C14:0) (EC 2.3.1.179, 2.3.1.41), encoded by QQR33465_1.
- 12 H+ + 8 NADPH + 4 Malonyl-acyl-carrierprotein- + Iso-C7:0 ACP → 4 H2O + 4 CO2 + 8 NADP + 4 ACP + iso-C15:0 ACP in the cytosol. b-ketoacyl synthetase (Iso-C15:0) (EC 2.3.1.179, 2.3.1.41), encoded by QQR33465_1.
- 15 H+ + 10 NADPH + 5 Malonyl-acyl-carrierprotein- + Fatty Acid (n-C5:0 ACP) → 5 H2O + 5 CO2 + 10 NADP + 5 ACP + pentadecanoyl-ACP (n-C15:0ACP) in the cytosol. b-ketoacyl synthetase (C15:0) (EC 2.3.1.179, 2.3.1.41), encoded by QQR33465_1.
- 15 H+ + 10 NADPH + 5 Malonyl-acyl-carrierprotein- + Iso-C6:0 ACP → 5 H2O + 5 CO2 + 10 NADP + 5 ACP + Iso-C16:0 ACP in the cytosol. b-ketoacyl synthetase (Iso-C16:0) (EC 2.3.1.179, 2.3.1.41), encoded by QQR33465_1.
- 18 H+ + 12 NADPH + 6 Malonyl-acyl-carrierprotein- + Fatty Acid (n-C5:0 ACP) → 6 H2O + 6 CO2 + 12 NADP + 6 ACP + heptadecanoyl-ACP (n-C17:0ACP) in the cytosol. b-ketoacyl synthetase (C17:0) (EC 2.3.1.179, 2.3.1.41), encoded by QQR33465_1.
- H+ + Malonyl-acyl-carrierprotein- → CO2 + Acetyl-ACP in the cytosol. MALONYL-ACPDECARBOX-RXN (EC 2.3.1.179, 2.3.1.41), encoded by QQR33465_1.
- H+ + Malonyl-acyl-carrierprotein- + Acetyl-ACP → CO2 + Acetoacetyl-ACP + ACP in the cytosol. Acyl-[acyl-carrier-protein]:malonyl-[acyl-carrier-protein] C-acyltransferase (decarboxylating) (EC 2.3.1.179, 2.3.1.41), encoded by QQR33138_1 or QQR33465_1 or QQR34370_1. KEGG R04355; MetaNetX MNXR100912.
- H2O + Stearoyl-[acyl-carrier protein] → H+ + ACP + ocdca in the cytosol. RXN-9548 (EC 3.1.2.14), no gene assigned.